Squalene and cholesterol synthesis in Staphylococcus aureus subsp aureus C427
Subsystem of AGORA2 Staphylococcus aureus subsp aureus C427, a genome-scale metabolic model of Staphylococcus aureus subsp aureus C427, version 2.01. It holds 5 reactions and 5 genes.

- Coenzyme A + proton + Hydroxymethylglutaryl-CoA ⇌ Acetoacetyl-CoA + Acetyl-CoA + Water in the cytosol. Hydroxymethylglutaryl CoA synthase (EC 2.3.3.10), encoded by SASG_RS15515. MetaNetX MNXR100660.
- ATP + (R)-mevalonate → (R)-5-phosphonatomevalonate(3-) + ADP + proton in the cytosol. Mevalonate Kinase (ATP) Cytosol, encoded by SASG_RS05520. MetaNetX MNXR3507.
- (R)-5-phosphonatomevalonate(3-) + ATP → (R)-5-Diphosphomevalonate + ADP in the cytosol. Phosphomevalonate Kinase, Cytosol, encoded by SASG_RS05530. MetaNetX MNXR69766.
- (R)-5-Diphosphomevalonate + ATP → ADP + Carbon dioxide + Isopentenyl diphosphate + hydrogenphosphate in the cytosol. Diphosphomevalonate Decarboxylase, Cytosol, encoded by SASG_RS05525. MetaNetX MNXR68753.
- Isopentenyl diphosphate ⇌ Dimethylallyl diphosphate in the cytosol. Isopentenyl-Diphosphate D-Isomerase (EC 5.3.3.2), encoded by SASG_RS14570. Rhea 23287; KEGG R01123; MetaNetX MNXR100796.